EMBL GEMs Vibrio fluvialis ATCC 33809: Nucleotide Salvage Pathway
Organism: Vibrio fluvialis ATCC 33809
127 reactions and 86 genes.
The model file names no subsystems; reactions are grouped by the subsystem or pathway that their identifiers have in BiGG, VMH, KEGG or MetaCyc, so a group may be only a fragment of its pathway.

reaction | equation | compartment | EC | gene rule | PMID
23PDE2pp: 2',3'-cyclic-nucleotide phosphodiesterase (UMP) (periplasm) | 2',3'-Cyclic UMP + H2O → 3'-UMP + H+ | periplasm | 3.1.4.16 | cpdB | -
3NTD2pp: 3'-nucleotidase (UMP) (periplasm) | 3'-UMP + H2O → Phosphate + Uridine | periplasm | 3.1.3.6 | cpdB | -
23PDE4pp: 2',3'-cyclic-nucleotide phosphodiesterase (CMP) (periplasm) | 2',3'-Cyclic CMP + H2O → 3'-cmp + H+ | periplasm | 3.1.4.16 | cpdB | -
3NTD4pp: 3'-nucleotidase (CMP) (periplasm) | 3'-cmp + H2O → Cytidine + Phosphate | periplasm | 3.1.3.6 | cpdB | -
23PDE7pp: 2',3'-cyclic-nucleotide phosphodiesterase (AMP) (periplasm) | 2',3'-Cyclic AMP + H2O → 3'-AMP + H+ | periplasm | 3.1.4.16 | cpdB | -
3NTD7pp: 3'-nucleotidase (AMP) (periplasm) | 3'-AMP + H2O → Adenosine + Phosphate | periplasm | 3.1.3.6 | cpdB | -
23PDE9pp: 2',3'-cyclic-nucleotide phosphodiesterase (GMP) (periplasm) | 2',3'-Cyclic GMP + H2O → 3'-GMP + H+ | periplasm | 3.1.4.16 | cpdB | -
3NTD9pp: 3'-nucleotidase (GMP) (periplasm) | 3'-GMP + H2O → Guanosine + Phosphate | periplasm | 3.1.3.6 | cpdB | -
ADK1: Adenylate kinase | AMP + ATP ⇌ 2 ADP | cytosol | 2.7.4.3 | adk | -
ADK3: Adentylate kinase (GTP) | AMP + GTP ⇌ ADP + GDP | cytosol | 2.7.4.4 | adk | -
ADNCYC: Adenylate cyclase | ATP → CAMP + Diphosphate | cytosol | 4.6.1.1 | AL536_RS24210 or cyaB or AL536_RS43710 | -
PDE1: 3',5'-cyclic-nucleotide phosphodiesterase | CAMP + H2O → AMP + H+ | cytosol | 3.1.4.53 | cpdA or AL536_RS24520 or WP_061055662.1 or WP_081094814.1 | -
AP4AS: Ap4A synthetase | 2 ATP + H+ → P1,P4-Bis(5'-adenosyl) tetraphosphate + Diphosphate | cytosol | 2.7.7 | lysS | -
AP4AH: Ap4A hydrolase | P1,P4-Bis(5'-adenosyl) tetraphosphate + H2O → 2 ADP + 2 H+ | cytosol | 3.6.1.41 | apaH | -
ATPHs: ATP amine hydrolysis (spontaneous) | ATP + H+ + H2O → ITP + Ammonium | cytosol | 3.5.4.18 | none (spontaneous) | -
ADK4: Adentylate kinase (ITP) | AMP + ITP ⇌ ADP + IDP | cytosol | - | adk | -
NTP10: Nucleoside-triphosphatase (ITP) | H2O + ITP → H+ + IDP + Phosphate | cytosol | 3.6.1.5 | rsgA or yjjX | -
NTPP9: Nucleoside triphosphate pyrophosphorylase (itp) | H2O + ITP → H+ + IMP + Diphosphate | cytosol | 3.6.1.8 | AL536_RS41385 | -
NTD11: 5'-nucleotidase (IMP) | H2O + IMP → Inosine + Phosphate | cytosol | 3.1.3.5 | surE or ushA | -
INSK: Insosine kinase | ATP + Inosine → ADP + H+ + IMP | cytosol | 2.7.1.73 | AL536_RS34780 | -
PUNP5: Purine-nucleoside phosphorylase (Inosine) | Inosine + Phosphate ⇌ Hypoxanthine + Alpha-D-Ribose 1-phosphate | cytosol | 2.4.2.15 | WP_020329753.1 or deoD | -
HXAND: Hypoxanthine dehydrogenase | H2O + Hypoxanthine + NAD+ → H+ + NADH + Xanthine | cytosol | 1.17.1.4 | AL536_RS26010 or AL536_RS26015 or WP_061055604.1 or (xdhB and xdhA) | -
PUNP7: Purine-nucleoside phosphorylase (Xanthosine) | Phosphate + Xanthosine ⇌ Alpha-D-Ribose 1-phosphate + Xanthine | cytosol | 2.4.2.1 | WP_020329753.1 or deoD | -
PUNP1: Purine-nucleoside phosphorylase (Adenosine) | Adenosine + Phosphate ⇌ Adenine + Alpha-D-Ribose 1-phosphate | cytosol | 2.4.2.1 | WP_020329753.1 or deoD | -
ADPT: Adenine phosphoribosyltransferase | Adenine + 5-Phospho-alpha-D-ribose 1-diphosphate → AMP + Diphosphate | cytosol | 2.4.2.8 | apt | -
PUNP2: Purine-nucleoside phosphorylase (Deoxyadenosine) | Deoxyadenosine + Phosphate ⇌ 2-Deoxy-D-ribose 1-phosphate + Adenine | cytosol | 2.4.2.1 | WP_020329753.1 or deoD | -
DURIPP: Deoxyuridine phosphorylase | Deoxyuridine + Phosphate ⇌ 2-Deoxy-D-ribose 1-phosphate + Uracil | cytosol | 2.4.2.4 | deoD or deoA | -
PUNP4: Purine-nucleoside phosphorylase (Deoxyguanosine) | Deoxyguanosine + Phosphate ⇌ 2-Deoxy-D-ribose 1-phosphate + Guanine | cytosol | 2.4.2.4 | WP_020329753.1 or deoD | -
PUNP6: Purine-nucleoside phosphorylase (Deoxyinosine) | Deoxyinosine + Phosphate ⇌ 2-Deoxy-D-ribose 1-phosphate + Hypoxanthine | cytosol | 2.4.2.4 | WP_020329753.1 or deoD | -
TMDPP: Thymidine phosphorylase | Phosphate + Thymidine ⇌ 2-Deoxy-D-ribose 1-phosphate + Thymine | cytosol | 2.4.2.4 | deoA | -
HXPRT: Hypoxanthine phosphoribosyltransferase (Hypoxanthine) | Hypoxanthine + 5-Phospho-alpha-D-ribose 1-diphosphate → IMP + Diphosphate | cytosol | 2.4.2.8 | gpt or hpt or AL536_RS27515 | -
GUAD: Guanine deaminase | Guanine + H+ + H2O → Ammonium + Xanthine | cytosol | 3.5.4.3 | AL536_RS31615 or guaD | -
XAND: Xanthine dehydrogenase | H2O + NAD+ + Xanthine → H+ + NADH + Urate | cytosol | 1.17.1.4 | AL536_RS26010 or AL536_RS26015 or WP_061055604.1 or (xdhB and xdhA) | -
XPPT: Xanthine phosphoribosyltransferase | 5-Phospho-alpha-D-ribose 1-diphosphate + Xanthine → Diphosphate + Xanthosine 5'-phosphate | cytosol | 2.4.2.8 | gpt | -
NTD10: 5'-nucleotidase (XMP) | H2O + Xanthosine 5'-phosphate → Phosphate + Xanthosine | cytosol | 3.1.3.5 | surE or ushA or AL536_RS26435 | -
GUAPRT: Guanine phosphoribosyltransferase | Guanine + 5-Phospho-alpha-D-ribose 1-diphosphate → GMP + Diphosphate | cytosol | 2.4.2.8 | gpt or hpt | -
GK1: Guanylate kinase (GMP:ATP) | ATP + GMP ⇌ ADP + GDP | cytosol | 2.7.4.8 | gmk | -
NTD9: 5'-nucleotidase (GMP) | GMP + H2O → Guanosine + Phosphate | cytosol | 3.1.3.5 | surE or ushA or AL536_RS26435 | -
GSNK: Guanosine kinase | ATP + Guanosine → ADP + GMP + H+ | cytosol | 2.7.1.73 | AL536_RS34780 | -
PUNP3: Purine-nucleoside phosphorylase (Guanosine) | Guanosine + Phosphate ⇌ Guanine + Alpha-D-Ribose 1-phosphate | cytosol | 2.4.2.15 | WP_020329753.1 or deoD | -
PYNP2r: Pyrimidine-nucleoside phosphorylase (uracil) | Phosphate + Uridine ⇌ Alpha-D-Ribose 1-phosphate + Uracil | cytosol | 2.4.2.3 | udp | -
UPPRT: Uracil phosphoribosyltransferase | 5-Phospho-alpha-D-ribose 1-diphosphate + Uracil → Diphosphate + UMP | cytosol | 2.4.2.9 | upp | -
NTD2: 5'-nucleotidase (UMP) | H2O + UMP → Phosphate + Uridine | cytosol | 3.1.3.5 | yjjG or surE or ushA or AL536_RS26435 | -
URIK2: Uridine kinase (GTP:Uridine) | GTP + Uridine → GDP + H+ + UMP | cytosol | 2.7.1.48 | udk | -
UMPK: UMP kinase | ATP + UMP ⇌ ADP + UDP | cytosol | 2.7.4.4 | pyrH or cmk | -
CSND: Cytosine deaminase | Cytosine + H+ + H2O → Ammonium + Uracil | cytosol | 3.5.4.1 | AL536_RS23040 | -
CYTK1: Cytidylate kinase (CMP) | ATP + CMP ⇌ ADP + CDP | cytosol | 2.7.4.25 | cmk | -
NDPK3: Nucleoside-diphosphate kinase (ATP:CDP) | ATP + CDP ⇌ ADP + CTP | cytosol | 2.7.4.6 | adk or ndk | -
NTP5: Nucleoside-triphosphatase (CTP) | CTP + H2O → CDP + H+ + Phosphate | cytosol | 3.6.1.5 | rsgA | -
RNDR3: Ribonucleoside-diphosphate reductase (CDP) | CDP + Reduced thioredoxin → DCDP + H2O + Oxidized thioredoxin | cytosol | 1.17.4.1 | trxA or trxC or (nrdB and nrdA) or (trxA and nrdB and nrdA) or (nrdB and nrdA and trxC) | -
CYTK2: Cytidylate kinase (dCMP) | ATP + DCMP ⇌ ADP + DCDP | cytosol | 2.7.4.25 | cmk | -
NDPK7: Nucleoside-diphosphate kinase (ATP:dCDP) | ATP + DCDP ⇌ ADP + DCTP | cytosol | 2.7.4.6 | adk or ndk | -
DCTPD: DCTP deaminase | DCTP + H+ + H2O → DUTP + Ammonium | cytosol | 3.5.4.13 | AL536_RS24005 | -
NDPK6: Nucleoside-diphosphate kinase (ATP:dUDP) | ATP + DUDP ⇌ ADP + DUTP | cytosol | 2.7.4.6 | adk or ndk | -
NTPP3: Nucleoside triphosphate pyrophosphorylase (dctp) | DCTP + H2O → DCMP + H+ + Diphosphate | cytosol | 3.6.1.65 | AL536_RS27140 or mazG or WP_061055821.1 | -
NTD3: 5'-nucleotidase (dCMP) | DCMP + H2O → Deoxycytidine + Phosphate | cytosol | 3.1.3.89 | yfbR or surE or ushA or AL536_RS26435 | -
DCYTD: Deoxycytidine deaminase | Deoxycytidine + H+ + H2O → Deoxyuridine + Ammonium | cytosol | 3.5.4.5 | cdd | -
DURIK1: Deoxyuridine kinase (ATP:Deoxyuridine) | ATP + Deoxyuridine → ADP + DUMP + H+ | cytosol | 2.7.1.21 | AL536_RS35010 | -
NTD1: 5'-nucleotidase (dUMP) | DUMP + H2O → Deoxyuridine + Phosphate | cytosol | 3.1.3.89 | yjjG or yfbR or surE or ushA or AL536_RS26435 | -
TMDS: Thymidylate synthase | DUMP + 5,10-Methylenetetrahydrofolate → 7,8-Dihydrofolate + DTMP | cytosol | 2.1.1.45 | AL536_RS31435 or AL536_RS38625 | -
DTMPK: DTMP kinase | ATP + DTMP ⇌ ADP + DTDP | cytosol | 2.7.4.9 | tmk | -
NDPK4: Nucleoside-diphosphate kinase (ATP:dTDP) | ATP + DTDP ⇌ ADP + DTTP | cytosol | 2.7.4.6 | adk or ndk | -
NTPP7: Nucleoside triphosphate pyrophosphorylase (dttp) | DTTP + H2O → DTMP + H+ + Diphosphate | cytosol | 3.6.1.19 | mazG | -
NTD5: 5'-nucleotidase (dTMP) | DTMP + H2O → Phosphate + Thymidine | cytosol | 3.1.3.89 | yjjG or yfbR or surE or ushA or AL536_RS26435 | -
TMDK1: Thymidine kinase (ATP:thymidine) | ATP + Thymidine → ADP + DTMP + H+ | cytosol | 2.7.1.21 | AL536_RS35010 | -
URIDK2r: Uridylate kinase (dUMP) | ATP + DUMP ⇌ ADP + DUDP | cytosol | 2.7.4.9 | pyrH | -
NTPP4: Nucleoside triphosphate pyrophosphorylase (ctp) | CTP + H2O → CMP + H+ + Diphosphate | cytosol | 3.6.1.8 | AL536_RS27140 or mazG or WP_061055821.1 | -
RNTR3: Ribonucleoside triphosphate reductase  CTP | CTP + Reduced thioredoxin → DCTP + H2O + Oxidized thioredoxin | cytosol | 1.17.4.2 | nrdD | -
RNTR3c: Ribonucleoside-triphosphate reductase (CTP) (flavodoxin) | CTP + Flavodoxin (reduced) - obsolete → DCTP + H2O + Flavodoxin (oxidized) - obsolete | cytosol | - | (fldA and nrdD) or (fldB and nrdD) or (nrdG and fldA and nrdD and AL536_RS38460) or (nrdG and fldB and nrdD and AL536_RS38460) | -
RNTR3c2: Ribonucleoside-triphosphate reductase (CTP) (flavodoxin) | CTP + 2 Flavodoxin reduced + 2 H+ → DCTP + 2 Flavodoxin semi oxidized + H2O | cytosol | - | (fldA and nrdD) or (fldB and nrdD) or (nrdG and fldA and nrdD and AL536_RS38460) or (nrdG and fldB and nrdD and AL536_RS38460) | -
DGUNC: Diguanylate cyclase | 2 GTP → 2 Diphosphate + Cyclic diguanosine monophosphate | cytosol | - | AL536_RS30535 or AL536_RS40610 or AL536_RS40735 or WP_024374894.1 or WP_024374921.1 or AL536_RS25950 or AL536_RS27530 or AL536_RS29330 or AL536_RS31355 or AL536_RS36695 or AL536_RS36705 or AL536_RS42330 or AL536_RS43750 or WP_080728447.1 or WP_080871288.1 or WP_081094687.1 or AL536_RS34900 or WP_081094798.1 | -
GTPHs: GTP amine hydrolysis (spontaneous) | GTP + H+ + H2O → Ammonium + XTP | cytosol | - | none (spontaneous) | -
NTPP11: Nucleoside triphosphate pyrophosphorylase (xtp) | H2O + XTP → H+ + Diphosphate + Xanthosine 5'-phosphate | cytosol | 3.6.1.66 | AL536_RS41385 | -
GUACYC: Guanylate cyclase | GTP → 3',5'-Cyclic GMP + Diphosphate | cytosol | 4.6.1.2 | AL536_RS24210 | -
PDE4: 3',5'-cyclic-nucleotide phosphodiesterase | 3',5'-Cyclic GMP + H2O → GMP + H+ | cytosol | 3.1.4.35 | cpdA or AL536_RS24520 or WP_061055662.1 | -
LDGUNPD: Linear diguanylate phosphodiesterase | H2O + 5-Phosphoguanylyl(3->5)guanosine → 2 GMP + H+ | cytosol | - | - | -
NDPK1: Nucleoside-diphosphate kinase (ATP:GDP) | ATP + GDP ⇌ ADP + GTP | cytosol | 2.7.4.6 | adk or ndk | -
NDPK2: Nucleoside-diphosphate kinase (ATP:UDP) | ATP + UDP ⇌ ADP + UTP | cytosol | 2.7.4.6 | adk or ndk | -
NTPP8: Nucleoside triphosphate pyrophosphorylase (utp) | H2O + UTP → H+ + Diphosphate + UMP | cytosol | 3.6.1.8 | mazG | -
RNTR4: Ribonucleoside triphosphate reductase  UTP | Reduced thioredoxin + UTP → DUTP + H2O + Oxidized thioredoxin | cytosol | 1.17.4.2 | nrdD | -
RNTR4c: Ribonucleoside-triphosphate reductase (UTP) (flavodoxin) | UTP + Flavodoxin (reduced) - obsolete → DUTP + H2O + Flavodoxin (oxidized) - obsolete | cytosol | - | (fldA and nrdD) or (fldB and nrdD) or (nrdG and fldA and nrdD and AL536_RS38460) or (nrdG and fldB and nrdD and AL536_RS38460) | -
RNTR4c2: Ribonucleoside-triphosphate reductase (UTP) (flavodoxin) | 2 Flavodoxin reduced + 2 H+ + UTP → DUTP + 2 Flavodoxin semi oxidized + H2O | cytosol | - | (fldA and nrdD) or (fldB and nrdD) or (nrdG and fldA and nrdD and AL536_RS38460) or (nrdG and fldB and nrdD and AL536_RS38460) | -
NNATr: Nicotinate-nucleotide adenylyltransferase | ATP + H+ + Nicotinate D-ribonucleotide ⇌ Deamino-NAD+ + Diphosphate | cytosol | 2.7.7.18 | AL536_RS28255 | -
NTD10pp: 5'-nucleotidase (XMP) | H2O + Xanthosine 5'-phosphate → Phosphate + Xanthosine | periplasm | 3.1.3.5 | ushA | -
NTD11pp: 5'-nucleotidase (IMP) | H2O + IMP → Inosine + Phosphate | periplasm | 3.1.3.5 | ushA | -
NTD12pp: 5'-nucleotidase (dIMP) (periplasm) | DIMP + H2O → Deoxyinosine + Phosphate | periplasm | - | ushA | -
NTD1pp: 5'-nucleotidase (dUMP) | DUMP + H2O → Deoxyuridine + Phosphate | periplasm | 3.1.3.89 | ushA | -
NTD2pp: 5'-nucleotidase (UMP) | H2O + UMP → Phosphate + Uridine | periplasm | 3.1.3.5 | ushA | -
NTD3pp: 5'-nucleotidase (dCMP) | DCMP + H2O → Deoxycytidine + Phosphate | periplasm | 3.1.3.89 | ushA | -
NTD4: 5'-nucleotidase (CMP) | CMP + H2O → Cytidine + Phosphate | cytosol | 3.1.3.91 | surE or ushA or AL536_RS26435 or AL536_RS27600 | -
CYTD: Cytidine deaminase | Cytidine + H+ + H2O → Ammonium + Uridine | cytosol | 3.5.4.5 | cdd | -
CYTDK2: Cytidine kinase (GTP) | Cytidine + GTP → CMP + GDP + H+ | cytosol | 2.7.1.48 | udk | -
NTD4pp: 5'-nucleotidase (CMP) | CMP + H2O → Cytidine + Phosphate | periplasm | 3.1.3.91 | ushA | -
NTD5pp: 5'-nucleotidase (dTMP) | DTMP + H2O → Phosphate + Thymidine | periplasm | 3.1.3.89 | ushA | -
NTD6pp: 5'-nucleotidase (dAMP) | DAMP + H2O → Deoxyadenosine + Phosphate | periplasm | 3.1.3.89 | ushA | -
NTD7: 5'-nucleotidase (AMP) | AMP + H2O → Adenosine + Phosphate | cytosol | 3.1.3.5 | surE or ushA or AL536_RS26435 or AL536_RS27600 | -
ADA: Adenosine deaminase | Adenosine + H+ + H2O → Inosine + Ammonium | cytosol | 3.5.4.4 | AL536_RS40285 or add | -
ADNK1: Adenosine kinase | Adenosine + ATP → ADP + AMP + H+ | cytosol | 2.7.1.74 | adk | -
NTD7pp: 5'-nucleotidase (AMP) | AMP + H2O → Adenosine + Phosphate | periplasm | 3.1.3.5 | ushA | -
NTD8pp: 5'-nucleotidase (dGMP) | DGMP + H2O → Deoxyguanosine + Phosphate | periplasm | 3.1.3.89 | ushA | -
NTD9pp: 5'-nucleotidase (GMP) | GMP + H2O → Guanosine + Phosphate | periplasm | 3.1.3.5 | ushA | -
NTP3: Nucleoside-triphosphatase (GTP) | GTP + H2O → GDP + H+ + Phosphate | cytosol | 3.6.5.6 | rsgA | -
NTPP2: Nucleoside triphosphate pyrophosphorylase (gtp) | GTP + H2O → GMP + H+ + Diphosphate | cytosol | 3.6.1.8 | mutT or AL536_RS35925 or mazG | -
NTPP6: Nucleoside triphosphate pyrophosphorylase (atp) | ATP + H2O → AMP + H+ + Diphosphate | cytosol | 3.6.1.8 | mazG | -
NTPTP2: Nucleoside triphosphate tripolyhydrolase | GTP + H2O → Guanosine + Inorganic triphosphate | cytosol | - | AL536_RS33435 | -
RNDR1: Ribonucleoside-diphosphate reductase (ADP) | ADP + Reduced thioredoxin → DADP + H2O + Oxidized thioredoxin | cytosol | 1.17.4.1 | trxA or trxC or (nrdB and nrdA) or (trxA and nrdB and nrdA) or (nrdB and nrdA and trxC) | -
DADK: Deoxyadenylate kinase | ATP + DAMP ⇌ ADP + DADP | cytosol | 2.7.4.3 | adk or AL536_RS30825 | -
NDPK8: Nucleoside-diphosphate kinase (ATP:dADP) | ATP + DADP ⇌ ADP + DATP | cytosol | 2.7.4.6 | adk or ndk | -
DATPHs: DATP amine hydrolysis (spontaneous) | DATP + H+ + H2O → DITP + Ammonium | cytosol | - | none (spontaneous) | -
NTPP10: Nucleoside triphosphate pyrophosphorylase (ditp) | DITP + H2O → DIMP + H+ + Diphosphate | cytosol | 3.6.1.66 | AL536_RS41385 | -
NTD12: 5'-nucleotidase (dIMP) | DIMP + H2O → Deoxyinosine + Phosphate | cytosol | - | yfbR or surE | -
NTPP5: Nucleoside triphosphate pyrophosphorylase (datp) | DATP + H2O → DAMP + H+ + Diphosphate | cytosol | 3.6.1.19 | mazG | -
NTD6: 5'-nucleotidase (dAMP) | DAMP + H2O → Deoxyadenosine + Phosphate | cytosol | 3.1.3.89 | yfbR or surE or ushA or AL536_RS26435 | -
DADA: Deoxyadenosine deaminase | Deoxyadenosine + H+ + H2O → Deoxyinosine + Ammonium | cytosol | 3.5.4.4 | AL536_RS40285 or add | -
RNDR2: Ribonucleoside-diphosphate reductase (GDP) | GDP + Reduced thioredoxin → DGDP + H2O + Oxidized thioredoxin | cytosol | 1.17.4.1 | trxA or trxC or (nrdB and nrdA) or (trxA and nrdB and nrdA) or (nrdB and nrdA and trxC) | -
DGK1: Deoxyguanylate kinase (dGMP:ATP) | ATP + DGMP ⇌ ADP + DGDP | cytosol | 2.7.4.8 | gmk | -
NDPK5: Nucleoside-diphosphate kinase (ATP:dGDP) | ATP + DGDP ⇌ ADP + DGTP | cytosol | 2.7.4.6 | adk or ndk | -
NTPP1: Nucleoside triphosphate pyrophosphorylase (dgtp) | DGTP + H2O → DGMP + H+ + Diphosphate | cytosol | 3.6.1.19 | mutT or AL536_RS35925 or mazG | -
NTD8: 5'-nucleotidase (dGMP) | DGMP + H2O → Deoxyguanosine + Phosphate | cytosol | 3.1.3.89 | yfbR or surE or ushA or AL536_RS26435 | -
NTPTP1: Nucleoside triphosphate tripolyhydrolase | DGTP + H2O → Deoxyguanosine + Inorganic triphosphate | cytosol | 3.1.5.1 | AL536_RS33435 | -
RNDR4: Ribonucleoside-diphosphate reductase (UDP) | Reduced thioredoxin + UDP → DUDP + H2O + Oxidized thioredoxin | cytosol | 1.17.4.1 | trxA or trxC or (nrdB and nrdA) or (trxA and nrdB and nrdA) or (nrdB and nrdA and trxC) | -
RNTR1: Ribonucleoside triphosphate reductase  ATP | ATP + Reduced thioredoxin → DATP + H2O + Oxidized thioredoxin | cytosol | 1.17.4.2 | nrdD | -
RNTR1c: Ribonucleoside-triphosphate reductase (ATP) (flavodoxin) | ATP + Flavodoxin (reduced) - obsolete → DATP + H2O + Flavodoxin (oxidized) - obsolete | cytosol | - | (fldA and nrdD) or (fldB and nrdD) or (nrdG and fldA and nrdD and AL536_RS38460) or (nrdG and fldB and nrdD and AL536_RS38460) | -
RNTR1c2: Ribonucleoside-triphosphate reductase (ATP) (flavodoxin) | ATP + 2 Flavodoxin reduced + 2 H+ → DATP + 2 Flavodoxin semi oxidized + H2O | cytosol | - | (fldA and nrdD) or (fldB and nrdD) or (nrdG and fldA and nrdD and AL536_RS38460) or (nrdG and fldB and nrdD and AL536_RS38460) | -
RNTR2: Ribonucleoside triphosphate reductase  GTP | GTP + Reduced thioredoxin → DGTP + H2O + Oxidized thioredoxin | cytosol | 1.17.4.2 | nrdD | -
RNTR2c: Ribonucleoside-triphosphate reductase (GTP) (flavodoxin) | GTP + Flavodoxin (reduced) - obsolete → DGTP + H2O + Flavodoxin (oxidized) - obsolete | cytosol | - | (fldA and nrdD) or (fldB and nrdD) or (nrdG and fldA and nrdD and AL536_RS38460) or (nrdG and fldB and nrdD and AL536_RS38460) | -
RNTR2c2: Ribonucleoside-triphosphate reductase (GTP) (flavodoxin) | 2 Flavodoxin reduced + GTP + 2 H+ → DGTP + 2 Flavodoxin semi oxidized + H2O | cytosol | - | (fldA and nrdD) or (fldB and nrdD) or (nrdG and fldA and nrdD and AL536_RS38460) or (nrdG and fldB and nrdD and AL536_RS38460) | -

Genes: cpdB, AL536_RS40285, add, adk, AL536_RS24210, cyaB, AL536_RS43710, apt, apaH, lysS, AL536_RS23040, cdd, udk, cmk, AL536_RS30825, AL536_RS24005, gmk, AL536_RS30535, AL536_RS40610, AL536_RS40735, WP_024374894.1, WP_024374921.1, AL536_RS25950, AL536_RS27530, AL536_RS29330, AL536_RS31355, AL536_RS36695, AL536_RS36705, AL536_RS42330, AL536_RS43750, WP_080728447.1, WP_080871288.1, WP_081094687.1, AL536_RS34900, WP_081094798.1, tmk, AL536_RS35010, deoD, deoA, AL536_RS34780, AL536_RS31615, guaD, gpt, hpt, AL536_RS26010, AL536_RS26015, WP_061055604.1, xdhB, xdhA, AL536_RS27515, ndk, AL536_RS28255, yjjG, yfbR, surE, ushA, AL536_RS26435, AL536_RS27600, rsgA, yjjX, mutT, AL536_RS35925, mazG, AL536_RS41385, AL536_RS27140, WP_061055821.1, AL536_RS33435, cpdA, AL536_RS24520, WP_061055662.1, WP_081094814.1, WP_020329753.1, udp, trxA, trxC, nrdB, nrdA, nrdD, fldA, fldB, nrdG, AL536_RS38460, AL536_RS31435, AL536_RS38625, pyrH, upp